Achromobacter xylosoxidans GCA_027922385.1 (cristalzucsd/Achromobacter_xylosoxidans): Glycine and Serine Metabolism
Organism: Achromobacter xylosoxidans
16 reactions and 24 genes.
The model file names no subsystems; reactions are grouped by the subsystem or pathway that their identifiers have in BiGG, VMH, KEGG or MetaCyc, so a group may be only a fragment of its pathway.

- L-Threonine + NAD+ => H+ + L-2-Amino-3-oxobutanoate + NADH in the cytoplasm. L-threonine dehydrogenase (EC 1.1.1.103), encoded by G_GLK96015__46__1. Rhea 13161, 13164; KEGG R01465; MetaNetX MNXR103402.
- Acetyl-CoA + Glycine <=> L-2-Amino-3-oxobutanoate + CoA in the cytoplasm. Glycine C-acetyltransferase (EC 2.3.1.29, 2.3.1.37), encoded by G_GLK92740__46__1. Rhea 20736, 20737; KEGG R00371; MetaNetX MNXR100313.
- NAD+ + (S)-2-Hydroxyglutarate <=> 2-Oxoglutarate + H+ + NADH in the cytoplasm. (S)-alpha-hydroxyglutarate dehydrogenase (EC 1.1.1.272, 1.1.1.399), encoded by G_GLK95612__46__1. MetaNetX MNXR95630.
- NAD+ + (R)-2-Hydroxyglutarate <=> 2-Oxoglutarate + H+ + NADH in the cytoplasm. (R)-alpha-hydroxyglutarate dehydrogenase, encoded by G_GLK95612__46__1.
- H2O + O-Phospho-L-serine => L-Serine + Phosphate in the periplasm. Phospho-L-serine phosphatase (periplasmic) (EC 3.1.3.3), encoded by G_GLK96448__46__1 or G_GLK97410__46__1 or G_GLK93383__46__1. Rhea 21208, 21211; KEGG R00582; MetaNetX MNXR103260.
- O2 + N-Methyltryptophan + H2O => Formaldehyde + L-Tryptophan + Hydrogen peroxide in the cytoplasm. N-methyltryptophan oxidase (EC 1.5.3.2), encoded by G_GLK97760__46__1 or G_GLK97301__46__1. Rhea 28009, 28008; MetaNetX MNXR101761.
- 3-Phospho-D-glycerate + NAD+ => H+ + NADH + 3-Phosphohydroxypyruvate in the cytoplasm. Phosphoglycerate dehydrogenase (EC 1.1.1.95), encoded by G_GLK95488__46__1 or G_GLK95596__46__1 or G_GLK95612__46__1 or G_GLK98243__46__1 or G_GLK96965__46__1 or G_GLK96965__46__1 or G_GLK93524__46__1 or G_GLK96721__46__1 or G_GLK96970__46__1. Rhea 12644, 12643; KEGG R01513; MetaNetX MNXR102527.
- L-Glutamate + 3-Phosphohydroxypyruvate => 2-Oxoglutarate + O-Phospho-L-serine in the cytoplasm. Phosphoserine transaminase (EC 2.6.1.52), encoded by G_GLK97650__46__1. Rhea 14331, 14329; KEGG R04173; MetaNetX MNXR103225.
- O-Phospho-L-serine + H2O => L-Serine + Phosphate in the cytoplasm. Phosphoserine phosphatase (L-serine) (EC 3.1.3.3), encoded by G_GLK96448__46__1 or G_GLK97410__46__1 or G_GLK93383__46__1. Rhea 21208, 21211; KEGG R00582; MetaNetX MNXR103260.
- L-Serine => Ammonium + Pyruvate in the cytoplasm. L-serine deaminase (EC 4.3.1.15, 4.3.1.19, 4.3.1.17), encoded by G_GLK97234__46__1 or G_GLK97748__46__1. Rhea 19170, 19169; KEGG R00220, R00223; MetaNetX MNXR104339.
- L-Serine + 5,6,7,8-Tetrahydrofolate <=> 5,10-Methylenetetrahydrofolate + H2O + Glycine in the cytoplasm. Glycine hydroxymethyltransferase, reversible (EC 2.1.2.1), encoded by G_GLK98163__46__1 or G_GLK98163__46__1. Rhea 15481, 15483; KEGG R00945; MetaNetX MNXR100142.
- 4-Hydroxy-L-threonine <=> Glycine + Glycolaldehyde in the cytoplasm. 4-hydroxy-L-threonine aldolase, encoded by G_GLK97519__46__1.
- L-Serine + NADP+ <=> H+ + 2-Aminomalonate semialdehyde + NADPH in the cytoplasm. L-serine dehydrogenase (EC 1.1.1.276), encoded by G_GLK96045__46__1. Rhea 21596, 21599; KEGG R06126; MetaNetX MNXR101242.
- D-Serine => Ammonium + Pyruvate in the cytoplasm. D-serine deaminase (EC 4.3.1.18), encoded by G_GLK97204__46__1. Rhea 13980, 13979; KEGG R00221; MetaNetX MNXR104338.
- O2 + (S)-2-Hydroxyglutarate => 2-Oxoglutarate + Hydrogen peroxide in the cytoplasm. S-2-hydroxyglutarate oxidase, encoded by G_GLK96467__46__1.
- ATP + (R)-Glycerate => D-Glycerate 2-phosphate + H+ + ADP in the cytoplasm. Glycerate kinase (EC 2.7.1.31, 2.7.1.165), encoded by G_GLK96414__46__1. Rhea 27380, 27378; KEGG R08572; MetaNetX MNXR100329.